One subsystem of blankName (saracardoso/Metabolic_Models), a genome-scale metabolic model of Homo sapiens: 21 reactions and 24 genes.

1. MAR03480, EC 6.2.1.24
   AMP + phytanoyl-CoA + PPi ⇌ ATP + CoA + phytanic acid  (cytosol)
   Genes: SLC27A2
   Evidence: PMID 11356164, 11356164
   KEGG R03631; MetaNetX MNXR103785, MNXR108311

2. MAR03482, EC 6.2.1.24
   AMP + phytanoyl-CoA + PPi ⇌ ATP + CoA + phytanic acid  (peroxisome)
   Genes: SLC27A2
   Evidence: PMID 11356164, 11356164, 10198260
   KEGG R03631; MetaNetX MNXR108311

3. MAR03484, EC 1.14.11.18
   AKG + O2 + phytanoyl-CoA → 2-hydroxyphytanoyl-CoA + CO2 + succinate  (peroxisome)
   Genes: PHYH
   Evidence: PMID 8954107, 8954107, 16186124, 11555634
   KEGG R05722; MetaNetX MNXR109782

4. MAR03486, EC 4.1.-.-
   2-hydroxyphytanoyl-CoA → 2(S)-pristanal + formyl-CoA  (peroxisome)
   Genes: HACL1 or KRTAP11-1
   Evidence: PMID 10468558, 10468558, 9166898
   MetaNetX MNXR118525

5. MAR03488, EC 1.14.11.18
   2(S)-pristanal + H2O + NAD+ → (2R,6S,10S)-pristanate + 2 H+ + NADH  (peroxisome)
   Genes: PHYH
   Evidence: PMID 9662422, 9662422, 11356164, 11356164
   MetaNetX MNXR95747

6. MAR03489, EC 6.2.1.3
   (2R,6S,10S)-pristanate + ATP + CoA ⇌ (2S)-pristanoyl-CoA + AMP + PPi  (peroxisome)
   Genes: ACSL4 or ACSBG1 or ACOT2 or ACSL3 or ACSBG2 or SLC27A2 or ACSL1 or ACSL6 or ACOT4 or ACSL5 or MEIKIN
   Evidence: PMID 11356164, 11356164

7. MAR03491, EC 5.1.99.4
   (2R)-pristanoyl-CoA ⇌ (2S)-pristanoyl-CoA  (peroxisome)
   Genes: AMACR
   Evidence: PMID 11060344, 11060359, 7649182
   Rhea 40450, 40447; MetaNetX MNXR124916

8. MAR03498, EC 1.3.3.6
   (2S)-pristanoyl-CoA + O2 → H2O2 + trans-2,3-dehydropristanoyl-CoA  (peroxisome)
   Genes: ACOX3 or ACOX1
   Evidence: PMID 11356164, 9271077, 11356164, 8387517, 8943006, 15599942
   MetaNetX MNXR124340

9. MAR03501, EC 4.2.1.17
   H2O + trans-2,3-dehydropristanoyl-CoA → 3-hydroxypristanoyl-CoA  (peroxisome)
   Genes: HADHA and EHHADH and ECI1 and ECI2
   Evidence: PMID 11060359, 16385454, 8902629, 9089413
   MetaNetX MNXR124341

10. MAR03503, EC 1.1.1.35, 1.1.1.211
   3-hydroxypristanoyl-CoA + NAD+ → 3-ketopristanoyl-CoA + H+ + NADH  (peroxisome)
   Genes: ACAA1 and EHHADH and HSD17B4
   Evidence: PMID 11060359, 16385454, 8902629, 9089413

11. MAR03505, EC 2.3.1.154
   3-ketopristanoyl-CoA + CoA → 4,8,12-trimethyltridecanoyl-CoA + propanoyl-CoA  (peroxisome)
   Genes: ACAA1 and MYO5B
   Evidence: PMID 10706581, 16685654
   KEGG R05330; MetaNetX MNXR109488

12. MAR03506, EC 1.3.3.6
   4,8,12-trimethyltridecanoyl-CoA + O2 → (4R,8R,12R)-trimethyl-(2E)-tridecenoyl-CoA + H2O2  (peroxisome)
   Genes: ACOX3 or ACOX1
   Evidence: PMID 11356164, 9271077, 11356164, 9271077, 9469587

13. MAR03508, EC 4.2.1.17
   (4R,8R,12R)-trimethyl-(2E)-tridecenoyl-CoA + H2O → 3(R)-hydroxy-(4R,8R,12R)-trimethyl-tridecanoyl-CoA  (peroxisome)
   Genes: HADHA and EHHADH and ECI1 and ECI2
   Evidence: PMID 11060359, 11060359

14. MAR03509, EC 1.1.1.35, 1.1.1.211
   3(R)-hydroxy-(4R,8R,12R)-trimethyl-tridecanoyl-CoA + NAD+ → 3-oxo-(4R,8R,12R)-trimethyl-tridecanoyl-CoA + H+ + NADH  (peroxisome)
   Genes: ACAA1 and EHHADH and HSD17B4
   Evidence: PMID 11060359, 11060359

15. MAR03510, EC 2.3.1.16
   3-oxo-(4R,8R,12R)-trimethyl-tridecanoyl-CoA + CoA → (2R,6R,10R)-trimethyl-hendecanoyl-CoA + acetyl-CoA  (peroxisome)
   Genes: ACAA1 and MYO5B
   Evidence: PMID 11060359, 11060359

16. MAR03511, EC 5.1.99.4
   (2R,6R,10R)-trimethyl-hendecanoyl-CoA → (2S,6R,10R)-trimethyl-hendecanoyl-CoA  (peroxisome)
   Genes: AMACR
   Evidence: PMID 11060359, 11060359

17. MAR03512, EC 1.3.3.6
   (2S,6R,10R)-trimethyl-hendecanoyl-CoA + O2 → (2S,6R,10R)-trimethyl-(2E)-hendecenoyl-CoA + H2O2  (peroxisome)
   Genes: ACOX3 or ACOX1
   Evidence: PMID 11356164, 9271077, 11356164, 9271077

18. MAR03513, EC 4.2.1.17
   (2S,6R,10R)-trimethyl-(2E)-hendecenoyl-CoA + H2O → 3(R)-hydroxy-(2S,6R,10)-trimethyl-hendecanoyl-CoA  (peroxisome)
   Genes: HADHA and EHHADH and ECI1 and ECI2
   Evidence: PMID 11060359, 11060359

19. MAR03514, EC 1.1.1.35, 1.1.1.211
   3(R)-hydroxy-(2S,6R,10)-trimethyl-hendecanoyl-CoA + NAD+ → 3-oxo-(2S,6R,10R)-trimethyl-hendecanoyl-CoA + H+ + NADH  (peroxisome)
   Genes: ACAA1 and EHHADH and HSD17B4
   Evidence: PMID 11060359, 11060359

20. MAR03515, EC 2.3.1.154
   3-oxo-(2S,6R,10R)-trimethyl-hendecanoyl-CoA + CoA → 4(R),8-dimethyl-nonanoyl-CoA + propanoyl-CoA  (peroxisome)
   Genes: ACAA1 and MYO5B
   Evidence: PMID 11060359, 11060359

21. MAR03493, EC 6.2.1.-
   (2R)-pristanoyl-CoA + AMP + PPi ⇌ ATP + CoA + pristanic acid  (peroxisome)
   Genes: SLC27A2
   Evidence: PMID 11356164, 11356164, 10198260
   MetaNetX MNXR103786, MNXR123753

Subsystem: Beta oxidation of phytanic acid (peroxisomal)